One subsystem of NT5002 (franciscozorrilla/melanie_screen_GEMs), a genome-scale metabolic model of an organism or community that the file does not name: 17 reactions and 22 genes.
The model file names no subsystems; reactions are grouped by the subsystem or pathway that their identifiers have in BiGG, VMH, KEGG or MetaCyc, so a group may be only a fragment of its pathway.

reaction | equation | compartment | EC | gene rule | PMID
ATP synthase (four protons for one ATP) (periplasm) | ADP [cytosol] + Phosphate [cytosol] + 4 H+ [periplasm] => ATP [cytosol] + 3 H+ [cytosol] + H2O [cytosol] | several | 3.6.3.14 | NZ_CP072255_1_1513 or NZ_CP072255_1_1520 or (NZ_CP072255_1_1513 and NZ_CP072255_1_1520) or (NZ_CP072255_1_1513 and NZ_CP072255_1_1516 and NZ_CP072255_1_1520) | -
Calcium transport via ABC system | ATP [cytosol] + H2O [cytosol] + Calcium [extracellular space] => ADP [cytosol] + Calcium [cytosol] + H+ [cytosol] + Phosphate [cytosol] | several | 3.6.3.8 | NZ_CP072255_1_3232 | -
Cytochrome oxidase bd (ubiquinol-8: 2 protons) | 2 H+ [cytosol] + 0.5 O2 [cytosol] + Ubiquinol-8 [cytosol] => H2O [cytosol] + Ubiquinone-8 [cytosol] + 2 H+ [extracellular space] | several | - | NZ_CP072255_1_964 or (NZ_CP072255_1_964 and NZ_CP072255_1_965) | -
Cytochrome oxidase bd (ubiquinol-8: 2 protons) (periplasm) | 2 H+ [cytosol] + 0.5 O2 [cytosol] + Ubiquinol-8 [cytosol] => H2O [cytosol] + Ubiquinone-8 [cytosol] + 2 H+ [periplasm] | several | - | NZ_CP072255_1_964 or NZ_CP072255_1_965 or (NZ_CP072255_1_964 and NZ_CP072255_1_965) | -
NADH dehydrogenase (ubiquinone-8 & 3 protons) | 4 H+ [cytosol] + Nicotinamide adenine dinucleotide - reduced [cytosol] + Ubiquinone-8 [cytosol] => Nicotinamide adenine dinucleotide [cytosol] + Ubiquinol-8 [cytosol] + 3 H+ [extracellular space] | several | 1.6.5.3 | NZ_CP072255_1_130 and NZ_CP072255_1_132 | -
NADH dehydrogenase (ubiquinone-8 & 3 protons) (periplasm) | 4 H+ [cytosol] + Nicotinamide adenine dinucleotide - reduced [cytosol] + Ubiquinone-8 [cytosol] => Nicotinamide adenine dinucleotide [cytosol] + Ubiquinol-8 [cytosol] + 3 H+ [periplasm] | several | 1.6.5.3 | NZ_CP072255_1_132 or (NZ_CP072255_1_128 and NZ_CP072255_1_132) or (NZ_CP072255_1_129 and NZ_CP072255_1_132) or (NZ_CP072255_1_130 and NZ_CP072255_1_132) | -
NADH dehydrogenase (demethylmenaquinone-8 & 3 protons) (periplasm) | 2-Demethylmenaquinone 8 [cytosol] + 4 H+ [cytosol] + Nicotinamide adenine dinucleotide - reduced [cytosol] => 2-Demethylmenaquinol 8 [cytosol] + Nicotinamide adenine dinucleotide [cytosol] + 3 H+ [periplasm] | several | 1.6.5.3 | NZ_CP072255_1_132 or (NZ_CP072255_1_128 and NZ_CP072255_1_132) or (NZ_CP072255_1_130 and NZ_CP072255_1_132) | -
NADH2r | H+ + Nicotinamide adenine dinucleotide - reduced + Ubiquinone => Nicotinamide adenine dinucleotide + Ubiquinol | cytosol | - | NZ_CP072255_1_132 | -
NADH dehydrogenase (ubiquinone-8 ) | H+ + Nicotinamide adenine dinucleotide - reduced + Ubiquinone-8 => Nicotinamide adenine dinucleotide + Ubiquinol-8 | cytosol | - | NZ_CP072255_1_124 or NZ_CP072255_1_132 or NZ_CP072255_1_1646 | -
NADH dehydrogenase (demethylmenaquinone-8 & 2.8 protons) | 2-Demethylmenaquinone 8 [cytosol] + 3.8 H+ [cytosol] + Nicotinamide adenine dinucleotide - reduced [cytosol] => 2-Demethylmenaquinol 8 [cytosol] + Nicotinamide adenine dinucleotide [cytosol] + 2.8 H+ [extracellular space] | several | 1.6.5.3 | NZ_CP072255_1_130 and NZ_CP072255_1_132 | -
NADH dehydrogenase (demethylmenaquinone-8 & 0 protons) | 2-Demethylmenaquinone 8 + H+ + Nicotinamide adenine dinucleotide - reduced => 2-Demethylmenaquinol 8 + Nicotinamide adenine dinucleotide | cytosol | - | NZ_CP072255_1_132 or NZ_CP072255_1_1646 | -
NAD transhydrogenase | Nicotinamide adenine dinucleotide + Nicotinamide adenine dinucleotide phosphate - reduced => Nicotinamide adenine dinucleotide - reduced + Nicotinamide adenine dinucleotide phosphate | cytosol | 1.6.1.3 | NZ_CP072255_1_2841 | -
Thioredoxin reductase (NADPH) | H+ + Nicotinamide adenine dinucleotide phosphate - reduced + Oxidized thioredoxin => Nicotinamide adenine dinucleotide phosphate + Reduced thioredoxin | cytosol | 1.8.1.9 | NZ_CP072255_1_2532 or NZ_CP072255_1_3667 or NZ_CP072255_1_53 or NZ_CP072255_1_679 or NZ_CP072255_1_680 or (NZ_CP072255_1_2532 and NZ_CP072255_1_53) or (NZ_CP072255_1_2532 and NZ_CP072255_1_679) | -
Cytochrome oxidase bd (menaquinol-8: 2 protons) (periplasm) | 2 H+ [cytosol] + Menaquinol 8 [cytosol] + 0.5 O2 [cytosol] => H2O [cytosol] + Menaquinone 8 [cytosol] + 2 H+ [periplasm] | several | - | NZ_CP072255_1_964 or (NZ_CP072255_1_4001 and NZ_CP072255_1_965) or (NZ_CP072255_1_964 and NZ_CP072255_1_965) | -
NADH dehydrogenase (menaquinone-8 & 0 protons) | H+ + Menaquinone 8 + Nicotinamide adenine dinucleotide - reduced => Menaquinol 8 + Nicotinamide adenine dinucleotide | cytosol | - | NZ_CP072255_1_132 or NZ_CP072255_1_1646 | -
NADH dehydrogenase (menaquinone-8 & 3 protons) (periplasm) | 4 H+ [cytosol] + Menaquinone 8 [cytosol] + Nicotinamide adenine dinucleotide - reduced [cytosol] => Menaquinol 8 [cytosol] + Nicotinamide adenine dinucleotide [cytosol] + 3 H+ [periplasm] | several | 1.6.5.3 | NZ_CP072255_1_132 or (NZ_CP072255_1_128 and NZ_CP072255_1_132) or (NZ_CP072255_1_130 and NZ_CP072255_1_131) or (NZ_CP072255_1_130 and NZ_CP072255_1_132) or (NZ_CP072255_1_124 and NZ_CP072255_1_125 and NZ_CP072255_1_126 and NZ_CP072255_1_128 and NZ_CP072255_1_130 and NZ_CP072255_1_132) | -
NADH dehydrogenase (menaquinone-8 & 2 protons) | 3 H+ [cytosol] + Menaquinone 8 [cytosol] + Nicotinamide adenine dinucleotide - reduced [cytosol] => Menaquinol 8 [cytosol] + Nicotinamide adenine dinucleotide [cytosol] + 2 H+ [extracellular space] | several | 1.6.5.3 | NZ_CP072255_1_130 and NZ_CP072255_1_132 | -

Subsystem: Oxidative Phosphorylation